Membrane Lipid Metabolism in an organism or community that the file does not name
Subsystem of ModelinRefCondition_atocophe_c (bgoli/cbmpy-dev), a genome-scale metabolic model of an organism or community that the file does not name. It holds 3 reactions.
The model file names no subsystems; reactions are grouped by the subsystem or pathway that their identifiers have in BiGG, VMH, KEGG or MetaCyc, so a group may be only a fragment of its pathway.

reaction | equation | compartment | EC | gene rule | PMID
KAS14: beta-ketoacyl-ACP synthase | H+ + Malonyl-[acyl-carrier protein] + Acetyl-ACP => CO2 + Acetoacetyl-ACP + acyl carrier protein | cytosol | 2.3.1.-, 2.3.1.179, 2.3.1.180 | - | -
MCOATA: Malonyl-CoA-ACP transacylase | acyl carrier protein + Malonyl-CoA <=> Malonyl-[acyl-carrier protein] + CoA | cytosol | 2.3.1.-, 2.3.1.0, 2.3.1.39 | - | -
KAS15: beta-ketoacyl-ACP synthase (2) | H+ + Malonyl-[acyl-carrier protein] + Acetyl-CoA => CO2 + Acetoacetyl-ACP + CoA | cytosol | 2.3.1.180 | - | -